Ubiquinone Biosynthesis in Aquifex aeolicus VF5
Subsystem of Aquifex_aeolicus_VF5_SEED_model (yw595/SEED), a genome-scale metabolic model of Aquifex aeolicus VF5. It holds 3 reactions and 5 genes.

1. rxn03397, EC 2.1.1.-
   S-Adenosyl-L-methionine + 2-Octaprenyl-6-methoxy-1,4-benzoquinone → S-Adenosyl-homocysteine + H+ + 2-Octaprenyl-3-methyl-6-methoxy-1,4-benzoquinone  (cytosol)
   Genes: (peg.245) or (peg.886)

2. Hydroxybenzoate octaprenyltransferase, EC 2.5.1.-
   4-Hydroxybenzoate + Farnesylfarnesylgeraniol → PPi + 3-Octaprenyl-4-hydroxybenzoate  (cytosol)
   Genes: peg.39

3. Octaprenyl-hydroxybenzoate decarboxylase, EC 4.1.1.-
   H+ + 3-Octaprenyl-4-hydroxybenzoate → CO2 + 2-Octaprenylphenol  (cytosol)
   Genes: (peg.1122) or (peg.386)